De Novo Triacylglycerol Biosynthesis TG(i-22:0/10:0/a-21:0) (SMP0041595, PW042499)

Organism: Homo sapiens
Category: Metabolic

Steps:
1. NADH + Dihydroxyacetone phosphate + Hydrogen Ion => NAD + Glycerol 3-phosphate; catalyst: Glycerol-3-phosphate dehydrogenase [NAD(+)], cytoplasmic (GPD1)
2. Isodocosanoyl-CoA + Glycerol 3-phosphate => Coenzyme A + LPA(i-22:0/0:0); catalyst: Glycerol-3-phosphate acyltransferase 1, mitochondrial (GPAM)
3. LPA(i-22:0/0:0) + Decanoyl-CoA => Coenzyme A + PA(i-22:0/10:0); catalyst: 1-acyl-sn-glycerol-3-phosphate acyltransferase alpha (AGPAT1)
4. PA(i-22:0/10:0) + Water => DG(i-22:0/10:0/0:0) + Phosphate; catalyst: Phosphatidate phosphatase LPIN1 (LPIN1)
5. Anteisoheneicosanoyl-CoA + DG(i-22:0/10:0/0:0) => Coenzyme A + TG(i-22:0/10:0/a-21:0); catalyst: Diacylglycerol O-acyltransferase 1 (DGAT1)

Linked pathways:
Glycolysis via Dihydroxyacetone phosphate

Proteins:
Glycerol-3-phosphate acyltransferase 1, mitochondrial (GPAM, Q9HCL2); Glycerol-3-phosphate dehydrogenase [NAD(+)], cytoplasmic (GPD1, P21695); 1-acyl-sn-glycerol-3-phosphate acyltransferase alpha (AGPAT1, Q99943); Diacylglycerol O-acyltransferase 1 (DGAT1, O75907); Phosphatidate phosphatase LPIN1 (LPIN1, Q14693)

Metabolites:
Anteisoheneicosanoyl-CoA; Coenzyme A; DG(i-22:0/10:0/0:0); Decanoyl-CoA; Dihydroxyacetone phosphate; Glycerol 3-phosphate; Hydrogen Ion; Isodocosanoyl-CoA; LPA(i-22:0/0:0); NAD; NADH; PA(i-22:0/10:0); Phosphate; TG(i-22:0/10:0/a-21:0); Water

Description:
A triglyceride (TG, triacylglycerol, TAG, or triacylglyceride) is an ester derived from glycerol and three fatty acids. Triglycerides are the main constituents of body fat in humans and other animals, as well as vegetable fat. They are also present in the blood to enable the bidirectional transference of adipose fat and blood glucose from the liver, and are a major component of human skin oils. (Wikipedia) De novo biosynthesis of triglycerides is also known as the phosphatidic acid pathway, and it is mainly associated with the liver and adipose tissue. All membrane-localized enzymes are coloured dark green in the image. First, dihydroxyacetone phosphate (or glycerone phosphate) from glycolysis is used by the cytosolic enzyme glycerol-3-phosphate dehydrogenase [NAD(+)] to synthesize sn-glycerol 3-phosphate. Second, the mitochondrial outer membrane enzyme glycerol-3-phosphate acyltransferase esterifies an acyl-group to the sn-1 position of sn-glycerol 3-phosphate to form 1-acyl-sn-glycerol 3-phosphate (lysophosphatidic acid or LPA). The next three steps are localized to the endoplasmic reticulum membrane. The enzyme 1-acyl-sn-glycerol-3-phosphate acyltransferase converts LPA into phosphatidic acid (1,2-diacyl-sn-glycerol 3-phosphate) by esterifying an acyl-group to the sn-2 position of the glycerol backbone. Next, magnesium-dependent phosphatidate phosphatase catalyzes the conversion of phosphatidic acid into diacylglycerol. Last, the enzyme diacylglycerol O-acyltransferase synthesizes triacylglycerol from diacylglycerol and a fatty acyl-CoA.

References:
PMID 18238778, PMID 21873652, PMID 16214399, PMID 8944226, PMID 24549054, PMID 7772607, PMID 14702039, PMID 17974005